Cardiolipin Biosynthesis CL(a-13:0/i-21:0/a-13:0/a-13:0) (SMP0048174, PW049080)

Organism: Homo sapiens
Category: Disease

Reactions and transport
1. NADH + Dihydroxyacetone phosphate + Hydrogen Ion => NAD + Glycerol 3-phosphate; catalyst: Glycerol-3-phosphate dehydrogenase [NAD(+)], cytoplasmic (GPD1)
2. Anteisotridecanoyl-CoA + Glycerol 3-phosphate => Coenzyme A + LPA(a-13:0/0:0); catalyst: Glycerol-3-phosphate acyltransferase 1, mitochondrial (GPAM)
3. Isoheneicosanoyl-CoA + LPA(a-13:0/0:0) => Coenzyme A + PA(a-13:0/i-21:0); catalyst: 1-acyl-sn-glycerol-3-phosphate acyltransferase epsilon (AGPAT5)
4. Cytidine triphosphate + PA(a-13:0/i-21:0) => CDP-DG(a-13:0/i-21:0) + Pyrophosphate; catalyst: Phosphatidate cytidylyltransferase 2 (CDS2); EC 2.7.7.41
5. CDP-DG(a-13:0/i-21:0) + Glycerol 3-phosphate => Cytidine monophosphate + PGP(a-13:0/i-21:0); catalyst: CDP-diacylglycerol--glycerol-3-phosphate 3-phosphatidyltransferase, mitochondrial (PGS1); EC 2.7.8.5
6. PGP(a-13:0/i-21:0) + Water => PG(a-13:0/i-21:0) + Phosphate; catalyst: Phosphatidylglycerophosphatase and protein-tyrosine phosphatase 1 (PTPMT1)
7. PG(a-13:0/i-21:0) + CDP-DG(a-13:0/a-13:0) => Cytidine monophosphate + CL(a-13:0/i-21:0/a-13:0/a-13:0); catalyst: Cardiolipin synthase (CRLS1)

Linked pathways
Glycolysis via Dihydroxyacetone phosphate

Proteins
Phosphatidate cytidylyltransferase 2 (CDS2, O95674); Cardiolipin synthase (CRLS1, Q9UJA2); CDP-diacylglycerol--glycerol-3-phosphate 3-phosphatidyltransferase, mitochondrial (PGS1, Q32NB8); Glycerol-3-phosphate acyltransferase 1, mitochondrial (GPAM, Q9HCL2); Glycerol-3-phosphate dehydrogenase [NAD(+)], cytoplasmic (GPD1, P21695); Phosphatidylglycerophosphatase and protein-tyrosine phosphatase 1 (PTPMT1, Q8WUK0); 1-acyl-sn-glycerol-3-phosphate acyltransferase epsilon (AGPAT5, Q9NUQ2)

Metabolites
Anteisotridecanoyl-CoA; CDP-DG(a-13:0/a-13:0); CDP-DG(a-13:0/i-21:0); CL(a-13:0/i-21:0/a-13:0/a-13:0); Coenzyme A; Cytidine monophosphate; Cytidine triphosphate; Dihydroxyacetone phosphate; Glycerol 3-phosphate; Hydrogen Ion; Isoheneicosanoyl-CoA; LPA(a-13:0/0:0); NAD; NADH; PA(a-13:0/i-21:0); PG(a-13:0/i-21:0); PGP(a-13:0/i-21:0); Phosphate; Pyrophosphate; Water

Description
Cardiolipin (CL) is an important component of the inner mitochondrial membrane where it constitutes about 20% of the total lipid composition. It is essential for the optimal function of numerous enzymes that are involved in mitochondrial energy metabolism. (Wikipedia) Cardiolipin biosynthesis occurs mainly in the mitochondria, but there also exists an alternative synthesis route for CDP-diacylglycerol that takes place in the endoplasmic reticulum. This second route may supplement this pathway. All membrane-localized enzymes are coloured dark green in the image. First, dihydroxyacetone phosphate (or glycerone phosphate) from glycolysis is used by the cytosolic enzyme glycerol-3-phosphate dehydrogenase [NAD(+)] to synthesize sn-glycerol 3-phosphate. Second, the mitochondrial outer membrane enzyme glycerol-3-phosphate acyltransferase esterifies an acyl-group to the sn-1 position of sn-glycerol 3-phosphate to form 1-acyl-sn-glycerol 3-phosphate (lysophosphatidic acid or LPA). Third, the enzyme 1-acyl-sn-glycerol-3-phosphate acyltransferase converts LPA into phosphatidic acid (PA or 1,2-diacyl-sn-glycerol 3-phosphate) by esterifying an acyl-group to the sn-2 position of the glycerol backbone. PA is then transferred to the inner mitochondrial membrane to continue cardiolipin synthesis. Fourth, magnesium-dependent phosphatidate cytidylyltransferase catalyzes the conversion of PA into CDP-diacylglycerol. Fifth, CDP-diacylglycerol--glycerol-3-phosphate 3-phosphatidyltransferase synthesizes phosphatidylglycerophosphate (PGP). Sixth, phosphatidylglycerophosphatase and protein-tyrosine phosphatase dephosphorylates PGP to form phosphatidylglycerol (PG). Last, cardiolipin synthase catalyzes the synthesis of cardiolipin by transferring a phosphatidyl group from a second CDP-diacylglycerol to PG. It requires a divalent metal cation cofactor. Newly synthesized cardiolipins undergo remodeling, a process carried out by the enzyme tafazzin. A mutated tafazzin gene disrupts this post-synthetic remodeling and causes Barth syndrome (BTHS), an X-linked human disease (PMID: 16973164). BTHS patients seem to lack acyl specificity and consequently, many potential cardiolipin species can exist (PMID: 16226238).

References
PMID 16678169, PMID 21173190, PMID 22409430, PMID 18238778, PMID 16460752, PMID 24549054, PMID 7772607, PMID 14702039, PMID 17974005